# Cardiolipin Biosynthesis CL(i-12:0/a-17:0/a-21:0/i-12:0) (SMP0050169, PW051077)

Organism: Homo sapiens
Category: Disease

## Reactions
1. NADH + Dihydroxyacetone phosphate + Hydrogen Ion => NAD + Glycerol 3-phosphate; enzyme: Glycerol-3-phosphate dehydrogenase [NAD(+)], cytoplasmic (GPD1)
2. Isododecanoyl-CoA + Glycerol 3-phosphate => Coenzyme A + LPA(i-12:0/0:0); enzyme: Glycerol-3-phosphate acyltransferase 1, mitochondrial (GPAM)
3. LPA(i-12:0/0:0) + Anteisoheptadecanoyl-CoA => Coenzyme A + PA(i-12:0/a-17:0); enzyme: 1-acyl-sn-glycerol-3-phosphate acyltransferase epsilon (AGPAT5)
4. Cytidine triphosphate + PA(i-12:0/a-17:0) => CDP-DG(i-12:0/a-17:0) + Pyrophosphate; enzyme: Phosphatidate cytidylyltransferase 2 (CDS2); EC 2.7.7.41
5. CDP-DG(i-12:0/a-17:0) + Glycerol 3-phosphate => Cytidine monophosphate + PGP(i-12:0/a-17:0); enzyme: CDP-diacylglycerol--glycerol-3-phosphate 3-phosphatidyltransferase, mitochondrial (PGS1); EC 2.7.8.5
6. Water + PGP(i-12:0/a-17:0) => Phosphate + PG(i-12:0/a-17:0); enzyme: Phosphatidylglycerophosphatase and protein-tyrosine phosphatase 1 (PTPMT1)
7. CDP-DG(a-21:0/i-12:0) + PG(i-12:0/a-17:0) => Cytidine monophosphate + CL(i-12:0/a-17:0/a-21:0/i-12:0); enzyme: Cardiolipin synthase (CRLS1)

## Linked pathways
Glycolysis via Dihydroxyacetone phosphate

## Proteins
Phosphatidate cytidylyltransferase 2 (CDS2, O95674); Cardiolipin synthase (CRLS1, Q9UJA2); CDP-diacylglycerol--glycerol-3-phosphate 3-phosphatidyltransferase, mitochondrial (PGS1, Q32NB8); Glycerol-3-phosphate acyltransferase 1, mitochondrial (GPAM, Q9HCL2); Glycerol-3-phosphate dehydrogenase [NAD(+)], cytoplasmic (GPD1, P21695); Phosphatidylglycerophosphatase and protein-tyrosine phosphatase 1 (PTPMT1, Q8WUK0); 1-acyl-sn-glycerol-3-phosphate acyltransferase epsilon (AGPAT5, Q9NUQ2)

## Metabolites
Anteisoheptadecanoyl-CoA; CDP-DG(a-21:0/i-12:0); CDP-DG(i-12:0/a-17:0); CL(i-12:0/a-17:0/a-21:0/i-12:0); Coenzyme A; Cytidine monophosphate; Cytidine triphosphate; Dihydroxyacetone phosphate; Glycerol 3-phosphate; Hydrogen Ion; Isododecanoyl-CoA; LPA(i-12:0/0:0); NAD; NADH; PA(i-12:0/a-17:0); PG(i-12:0/a-17:0); PGP(i-12:0/a-17:0); Phosphate; Pyrophosphate; Water

## Description
Cardiolipin (CL) is an important component of the inner mitochondrial membrane where it constitutes about 20% of the total lipid composition. It is essential for the optimal function of numerous enzymes that are involved in mitochondrial energy metabolism. (Wikipedia) Cardiolipin biosynthesis occurs mainly in the mitochondria, but there also exists an alternative synthesis route for CDP-diacylglycerol that takes place in the endoplasmic reticulum. This second route may supplement this pathway. All membrane-localized enzymes are coloured dark green in the image. First, dihydroxyacetone phosphate (or glycerone phosphate) from glycolysis is used by the cytosolic enzyme glycerol-3-phosphate dehydrogenase [NAD(+)] to synthesize sn-glycerol 3-phosphate. Second, the mitochondrial outer membrane enzyme glycerol-3-phosphate acyltransferase esterifies an acyl-group to the sn-1 position of sn-glycerol 3-phosphate to form 1-acyl-sn-glycerol 3-phosphate (lysophosphatidic acid or LPA). Third, the enzyme 1-acyl-sn-glycerol-3-phosphate acyltransferase converts LPA into phosphatidic acid (PA or 1,2-diacyl-sn-glycerol 3-phosphate) by esterifying an acyl-group to the sn-2 position of the glycerol backbone. PA is then transferred to the inner mitochondrial membrane to continue cardiolipin synthesis. Fourth, magnesium-dependent phosphatidate cytidylyltransferase catalyzes the conversion of PA into CDP-diacylglycerol. Fifth, CDP-diacylglycerol--glycerol-3-phosphate 3-phosphatidyltransferase synthesizes phosphatidylglycerophosphate (PGP). Sixth, phosphatidylglycerophosphatase and protein-tyrosine phosphatase dephosphorylates PGP to form phosphatidylglycerol (PG). Last, cardiolipin synthase catalyzes the synthesis of cardiolipin by transferring a phosphatidyl group from a second CDP-diacylglycerol to PG. It requires a divalent metal cation cofactor. Newly synthesized cardiolipins undergo remodeling, a process carried out by the enzyme tafazzin. A mutated tafazzin gene disrupts this post-synthetic remodeling and causes Barth syndrome (BTHS), an X-linked human disease (PMID: 16973164). BTHS patients seem to lack acyl specificity and consequently, many potential cardiolipin species can exist (PMID: 16226238).

## References
PMID 16678169, PMID 21173190, PMID 22409430, PMID 18238778, PMID 16460752, PMID 24549054, PMID 7772607, PMID 14702039, PMID 17974005